One subsystem of iUL909 (iAMB-RWTH-Aachen/Opol-GSMM), a genome-scale metabolic model of an organism or community that the file does not name: 30 reactions and 27 genes.
The model file names no subsystems; reactions are grouped by the subsystem or pathway that their identifiers have in BiGG, VMH, KEGG or MetaCyc, so a group may be only a fragment of its pathway.

- D-Erythrose 4-phosphate + H2O + Phosphoenolpyruvate => 2-Dehydro-3-deoxy-D-arabino-heptonate 7-phosphate + Phosphate in the mitochondrion. 2 deoxy D arabino heptulosonate 7 phosphate synthetase  mitochondrial (EC 4.1.2.15), no gene assigned.
- Acetyl-CoA + Spermine => N1-Acetylspermine + CoA + H+ in the cytosol. Diamine transaminase (EC 2.6.1.29), no gene assigned.
- Acetyl-CoA + Spermidine => N1-Acetylspermidine + CoA + H+ in the cytosol. Spermidine acetyltransferase (EC 2.3.1.57), no gene assigned.
- H2O + Indole-3-acetaldehyde + NADP => 2 H+ + Indole-3-acetate + NADPH in the mitochondrion. Aldehyde dehydrogenase  indole 3 acetaldehyde  NADP   mitochondrial (EC 1.2.1.3), encoded by OGAPODRAFT_50694 or OGAPODRAFT_16764. PAS_chr2-1_0506 or PAS_chr3_0987 or PAS_chr4_0043 or PAS_chr4_0470
- H2O + 2-Phenylacetamide => Ammonium + Phenylacetate in the cytosol. Amidase (EC 3.5.1.4), encoded by OGAPODRAFT_10662. PAS_chr3_0283
- H+ + Indolepyruvate <=> CO2 + Indole-3-acetaldehyde in the cytosol. Indole 3 pyruvate decarboxylase (EC 4.1.1.1, 4.1.1.-), encoded by OGAPODRAFT_99052 or OGAPODRAFT_13455. PAS_chr3_0188 or PAS_chr3_0095
- H2O + Indole-3-acetaldehyde + NADP => 2 H+ + Indole-3-acetate + NADPH in the cytosol. Aldehyde dehydrogenase  indole 3 acetaldehyde  NADP (EC 1.2.1.3), encoded by OGAPODRAFT_50694 or OGAPODRAFT_16764. PAS_chr2-1_0506 or PAS_chr3_0987 or PAS_chr4_0043 or PAS_chr4_0470
- 3-(4-Hydroxyphenyl)pyruvate + L-Glutamate => 2-Oxoglutarate + L-Tyrosine in the peroxisome. Tyrosine transaminase  irreversible  peroxisomal (EC 2.6.1.1), encoded by OGAPODRAFT_96725. PAS_chr4_0974
- 2 N-Formyl-L-tyrosine + H+ + NADPH => N,N-bisformyl-dityrosine + NADP in the cytosol. N formyltyrosine oxidase (EC 1.6.2.4, 1.14.14.154), encoded by OGAPODRAFT_16447 or OGAPODRAFT_16318. PAS_chr4_0806 or PAS_chr3_0957
- Indole + L-Serine => H2O + L-Tryptophan in the cytosol. Tryptophan synthase (indole) (EC 4.2.1.20), encoded by OGAPODRAFT_17363. PAS_chr3_0634 or PAS_chr2-1_0679
- H2O + Indole-3-acetamide => Indole-3-acetate + Ammonium in the cytosol. Amidase (EC 3.5.1.4), encoded by OGAPODRAFT_10662. PAS_chr3_0283
- 2 H2O2 => 2 H2O + Oxygen in the peroxisome. Catalase A  peroxisomal (EC 1.11.1.6), encoded by OGAPODRAFT_95533. PAS_chr2-2_0131
- 5-O-(1-Carboxyvinyl)-3-phosphoshikimate => chorismate + Phosphate in the cytosol. Chorismate synthase (EC 4.2.3.5), encoded by OGAPODRAFT_48315. PAS_chr2-1_0637
- chorismate + L-Glutamine => Anthranilate + L-Glutamate + H+ + Pyruvate in the cytosol. Anthranilate synthase (EC 4.1.3.27, 2.6.1.85), encoded by OGAPODRAFT_16316 or OGAPODRAFT_17033 or OGAPODRAFT_101109. PAS_chr3_0962 or PAS_chr2-1_0158 or PAS_chr2-2_0075
- Anthranilate + 5-Phospho-alpha-D-ribose 1-diphosphate => Diphosphate + N-(5-Phospho-D-ribosyl)anthranilate in the cytosol. Anthranilate phosphoribosyltransferase (EC 2.4.2.18), encoded by OGAPODRAFT_77840. PAS_chr4_0294
- N-(5-Phospho-D-ribosyl)anthranilate => 1-(2-Carboxyphenylamino)-1-deoxy-D-ribulose 5-phosphate in the cytosol. Phosphoribosylanthranilate isomerase (irreversible) (EC 5.3.1.24), encoded by OGAPODRAFT_81232. PAS_chr1-3_0029
- 1-(2-Carboxyphenylamino)-1-deoxy-D-ribulose 5-phosphate + H+ => C'-(3-Indolyl)-glycerol 3-phosphate + CO2 + H2O in the cytosol. Indole-3-glycerol-phosphate synthase (EC 4.1.1.48), encoded by OGAPODRAFT_16316. PAS_chr3_0962
- C'-(3-Indolyl)-glycerol 3-phosphate + L-Serine => Glyceraldehyde 3-phosphate + H2O + L-Tryptophan in the cytosol. Tryptophan synthase (indoleglycerol phosphate) (EC 4.2.1.20), encoded by OGAPODRAFT_17363. PAS_chr3_0634 or PAS_chr2-1_0679
- 2-Oxoglutarate + L-Phenylalanine <=> L-Glutamate + Phenylpyruvate in the cytosol. Phenylalanine transaminase (EC 2.6.1.5, 2.6.1.28), encoded by OGAPODRAFT_98096 or OGAPODRAFT_17449. PAS_chr1-4_0608 or PAS_chr4_0147
- 3-(4-Hydroxyphenyl)pyruvate + L-Glutamate => 2-Oxoglutarate + L-Tyrosine in the cytosol. Tyrosine transaminase  irreversible (EC 2.6.1.5, 2.6.1.28, 2.6.1.1), encoded by OGAPODRAFT_98096 or OGAPODRAFT_17449 or OGAPODRAFT_96725. PAS_chr1-4_0608 or PAS_chr4_0147 or PAS_chr4_0974
- Pyruvate + L-Tyrosine <=> 3-(4-Hydroxyphenyl)pyruvate + L-Alanine in the cytosol. TYRPYRAT (EC 2.6.1.58), encoded by OGAPODRAFT_17449 or OGAPODRAFT_15884 or OGAPODRAFT_98096 or OGAPODRAFT_102119 or OGAPODRAFT_96725. PAS_chr4_0147 or PAS_chr1-1_0200 or PAS_chr1-4_0608 or PAS_chr2-1_0684 or PAS_chr4_0974
- L-Phenylalanine + Pyruvate <=> L-Alanine + Phenylpyruvate in the cytosol. PHEPYRAT (EC 2.6.1.58), encoded by OGAPODRAFT_17449 or OGAPODRAFT_15884 or OGAPODRAFT_98096 or OGAPODRAFT_102119 or OGAPODRAFT_96725. PAS_chr4_0147 or PAS_chr1-1_0200 or PAS_chr1-4_0608 or PAS_chr2-1_0684 or PAS_chr4_0974
- chorismate => Prephenate in the cytosol. Chorismate mutase (EC 4.2.1.51, 5.4.99.5), encoded by OGAPODRAFT_75269 or OGAPODRAFT_16504. PAS_chr4_0437 or PAS_chr4_0050
- NAD+ + Prephenate => 3-(4-Hydroxyphenyl)pyruvate + CO2 + NADH in the cytosol. Prephenate dehydrogenase (EC 1.3.1.12), no gene assigned.
- NADP + Prephenate => 3-(4-Hydroxyphenyl)pyruvate + CO2 + NADPH in the cytosol. Prephenate dehydrogenase  NADP (EC 1.3.1.13), encoded by OGAPODRAFT_82973. PAS_chr2-2_0317
- H+ + Prephenate => CO2 + H2O + Phenylpyruvate in the cytosol. Prephenate dehydratase (EC 4.2.1.51), encoded by OGAPODRAFT_75269. PAS_chr4_0437
- D-Erythrose 4-phosphate + H2O + Phosphoenolpyruvate => 2-Dehydro-3-deoxy-D-arabino-heptonate 7-phosphate + Phosphate in the cytosol. 3-deoxy-D-arabino-heptulosonate 7-phosphate synthetase (EC 2.5.1.54), encoded by OGAPODRAFT_82913 or OGAPODRAFT_50451 or OGAPODRAFT_8272. PAS_chr1-4_0218 or PAS_chr3_0936 or PAS_chr2-1_0473
- 2-Dehydro-3-deoxy-D-arabino-heptonate 7-phosphate => 3-Dehydroquinate + Phosphate in the cytosol. 3-dehydroquinate synthase (EC 4.2.3.4), encoded by OGAPODRAFT_15984. PAS_chr3_0506
- 3-Dehydroquinate => 3-Dehydroshikimate + H2O in the cytosol. 3-dehydroquinate dehydratase, irreversible (EC 4.2.3.4), encoded by OGAPODRAFT_15984. PAS_chr3_0506
- ATP + Shikimate => ADP + H+ + Shikimate 5-phosphate in the cytosol. Shikimate kinase (EC 2.7.1.71), encoded by OGAPODRAFT_15984. PAS_chr3_0506

Genes: OGAPODRAFT_17449, OGAPODRAFT_15884, OGAPODRAFT_98096, OGAPODRAFT_102119, OGAPODRAFT_96725, OGAPODRAFT_50694, OGAPODRAFT_16764, OGAPODRAFT_10662, OGAPODRAFT_99052, OGAPODRAFT_13455, OGAPODRAFT_16447, OGAPODRAFT_16318, OGAPODRAFT_17363, OGAPODRAFT_77840, OGAPODRAFT_16316, OGAPODRAFT_17033, OGAPODRAFT_101109, OGAPODRAFT_95533, OGAPODRAFT_75269, OGAPODRAFT_16504, OGAPODRAFT_48315, OGAPODRAFT_82913, OGAPODRAFT_50451, OGAPODRAFT_8272, OGAPODRAFT_15984, OGAPODRAFT_82973, OGAPODRAFT_81232

Subsystem: Tyrosine, Tryptophan, and Phenylalanine Metabolism